Methionine Metabolism in Bacteroides thetaiotaomicron VPI-5482
Subsystem of Model Exported from COBRA Toolbox (danielriosgarza/hungerGamesModel), a genome-scale metabolic model of Bacteroides thetaiotaomicron VPI-5482. It holds 13 reactions and 10 genes.

reaction | equation | compartment | EC | gene rule | PMID
O-acetylhomoserine (thiol)-lyase | O-Acetyl-L-homoserine + Hydrogen sulfide => H+ + Acetate + L-Homocysteine | cytoplasm | 2.5.1.49 | BT_1923 or BT_2387 | -
O-Acetyl-L-homoserine acetate-lyase (adding methanethiol) | O-Acetyl-L-homoserine + Reduced thioredoxin + Thiosulfate <=> H+ + Acetate + L-Homocysteine + Oxidized thioredoxin + Sulfite | cytoplasm | 2.5.1.49 | BT_1923 or BT_2387 | -
adenosylhomocysteinase | H2O + S-Adenosyl-L-homocysteine <=> Adenosine + L-Homocysteine | cytoplasm | 3.3.1.1 | BT_2797 | -
homocysteine S-methyltransferase | L-Homocysteine + S-Adenosyl-L-methionine => H+ + S-Adenosyl-L-homocysteine + L-Methionine | cytoplasm | 2.1.1, 2.1.1.10 | BT_0180 | -
S-adenosylhomocysteine nucleosidase reversible | H2O + S-Adenosyl-L-homocysteine <=> Adenine + S-Ribosyl-L-homocysteine | cytoplasm | 3.2.2.9 | BT_4451 | -
methionine adenosyltransferase | H2O + ATP(4-) + L-Methionine => phosphate + Diphosphate + S-Adenosyl-L-methionine | cytoplasm | 2.5.1.6 | BT_3219 | -
methionine oxidation (spontaneous) | Hydrogen peroxide + L-Methionine => H2O + L-Methionine Sulfoxide | cytoplasm | - | - | -
L-methionine-S-oxide reductase | Reduced thioredoxin + L-Methionine Sulfoxide => H2O + Oxidized thioredoxin + L-Methionine | cytoplasm | 1.8.4.5 | BT_2499 | -
5-MethyltetrahydrofolateL-homocysteine S-methyltransferase | L-Homocysteine + 5-Methyltetrahydrofolate <=> H+ + 5,6,7,8-Tetrahydrofolate + L-Methionine | cytoplasm | 2.1.1.13 | BT_0180 or BT_0249 or BT_0342 | -
homoserine O-succinyltransferase | L-Homoserine + Succinyl-CoA => CoA + O-Succinyl-L-homoserine | cytoplasm | 2.3.1.46 | BT_2413 | -
O-succinylhomoserine lyase (L-cysteine) | L-Cysteine + O-Succinyl-L-homoserine => H+ + Succinate + L-Cystathionine | cytoplasm | 2.5.1.48 | BT_1923 or BT_2387 | -
O-succinylhomoserine lyase (H2S), irreversible | Hydrogen sulfide + O-Succinyl-L-homoserine => H+ + L-Homocysteine + Succinate | cytoplasm | 4.2.99.9 | BT_1923 or BT_2387 | -
O-succinylhomoserine lyase (elimination) | H2O + O-Succinyl-L-homoserine => H+ + Ammonium + 2-Oxobutanoate + Succinate | cytoplasm | 4.2.99.9 | BT_1923 or BT_2387 | -